MEintmetabat2297Balanced (celawson87/reverseEcology): Glycerolipid and Glycerophospholipid Metabolism in Bacteria
Organism: an organism or community that the file does not name
26 reactions and 4 genes.

- 1,2-diisohexadecanoyl-sn-glycerol 3-phosphate + CTP <=> PPi + CDP-1,2-diisohexadecanoylglycerol in the cytoplasm. isohexadecanoyl-phosphatidate cytidylyltransferase (EC 2.7.7.41), encoded by kb|g.236106.CDS.949 or kb|g.236106.CDS.165.
- CDP-1,2-diisohexadecanoylglycerol + Glycerol-3-phosphate <=> CMP + Diisohexadecanoylphosphatidylglycerophosphate in the cytoplasm. isohexadecanoyl-CDPdiacylglycerol:sn-glycerol-3-phosphate 3-phosphatidyltransferase (EC 2.7.8.5), encoded by kb|g.236106.CDS.69 or kb|g.236106.CDS.210.
- CTP + 1,2-dioctadecanoyl-sn-glycerol 3-phosphate <=> PPi + CDP-1,2-dioctadecanoylglycerol in the cytoplasm. CDP-diacylglycerol synthetase (n-C18:0) (EC 2.7.7.41), encoded by kb|g.236106.CDS.949 or kb|g.236106.CDS.165.
- Glycerol-3-phosphate + CDP-1,2-dioctadecanoylglycerol <=> CMP + Phosphatidylglycerophosphate dioctadecanoyl in the cytoplasm. Phosphatidylglycerol synthase (n-C18:0) (EC 2.7.8.5), encoded by kb|g.236106.CDS.69 or kb|g.236106.CDS.210.
- 1,2-dianteisoheptadecanoyl-sn-glycerol 3-phosphate + CTP <=> PPi + CDP-1,2-dianteisoheptadecanoylglycerol in the cytoplasm. anteisoheptadecanoyl-phosphatidate cytidylyltransferase (EC 2.7.7.41), encoded by kb|g.236106.CDS.949 or kb|g.236106.CDS.165.
- Glycerol-3-phosphate + CDP-1,2-dianteisoheptadecanoylglycerol <=> CMP + Dianteisoheptadecanoylphosphatidylglycerophosphate in the cytoplasm. anteisoheptadecanoyl-CDPdiacylglycerol:sn-glycerol-3-phosphate 3-phosphatidyltransferase (EC 2.7.8.5), encoded by kb|g.236106.CDS.69 or kb|g.236106.CDS.210.
- CTP + 1,2-ditetradec-7-enoyl-sn-glycerol 3-phosphate <=> PPi + CDP-1,2-ditetradec-7-enoylglycerol in the cytoplasm. CDP-diacylglycerol synthetase (n-C14:1) (EC 2.7.7.41), encoded by kb|g.236106.CDS.949 or kb|g.236106.CDS.165.
- Glycerol-3-phosphate + CDP-1,2-ditetradec-7-enoylglycerol <=> CMP + Phosphatidylglycerophosphate ditetradec-7-enoyl in the cytoplasm. Phosphatidylglycerol synthase (n-C14:1) (EC 2.7.8.5), encoded by kb|g.236106.CDS.69 or kb|g.236106.CDS.210.
- CTP + 1,2-dihexadecanoyl-sn-glycerol 3-phosphate <=> PPi + CDP-1,2-dihexadecanoylglycerol in the cytoplasm. CDP-diacylglycerol synthetase (n-C16:0) (EC 2.7.7.41), encoded by kb|g.236106.CDS.949 or kb|g.236106.CDS.165.
- Glycerol-3-phosphate + CDP-1,2-dihexadecanoylglycerol <=> CMP + Phosphatidylglycerophosphate dihexadecanoyl in the cytoplasm. Phosphatidylglycerol synthase (n-C16:0) (EC 2.7.8.5), encoded by kb|g.236106.CDS.69 or kb|g.236106.CDS.210.
- CTP + 1,2-dioctadec-11-enoyl-sn-glycerol 3-phosphate <=> PPi + CDP-1,2-dioctadec-11-enoylglycerol in the cytoplasm. CDP-diacylglycerol synthetase (n-C18:1) (EC 2.7.7.41), encoded by kb|g.236106.CDS.949 or kb|g.236106.CDS.165.
- Glycerol-3-phosphate + CDP-1,2-dioctadec-11-enoylglycerol <=> CMP + Phosphatidylglycerophosphate dioctadec-11-enoyl in the cytoplasm. Phosphatidylglycerol synthase (n-C18:1) (EC 2.7.8.5), encoded by kb|g.236106.CDS.69 or kb|g.236106.CDS.210.
- CTP + 1,2-diisotetradecanoyl-sn-glycerol 3-phosphate <=> PPi + CDP-1,2-diisotetradecanoylglycerol in the cytoplasm. isotetradecanoyl-phosphatidate cytidylyltransferase (EC 2.7.7.41), encoded by kb|g.236106.CDS.949 or kb|g.236106.CDS.165.
- Glycerol-3-phosphate + CDP-1,2-diisotetradecanoylglycerol <=> CMP + Diisotetradecanoylphosphatidylglycerophosphate in the cytoplasm. isotetradecanoyl-CDPdiacylglycerol:sn-glycerol-3-phosphate 3-phosphatidyltransferase (EC 2.7.8.5), encoded by kb|g.236106.CDS.69 or kb|g.236106.CDS.210.
- CTP + 1,2-ditetradecanoyl-sn-glycerol 3-phosphate <=> PPi + CDP-1,2-ditetradecanoylglycerol in the cytoplasm. CDP-diacylglycerol synthetase (n-C14:0) (EC 2.7.7.41), encoded by kb|g.236106.CDS.949 or kb|g.236106.CDS.165.
- Glycerol-3-phosphate + CDP-1,2-ditetradecanoylglycerol <=> CMP + Phosphatidylglycerophosphate ditetradecanoyl in the cytoplasm. Phosphatidylglycerol synthase (n-C14:0) (EC 2.7.8.5), encoded by kb|g.236106.CDS.69 or kb|g.236106.CDS.210.
- CTP + 1,2-diisopentadecanoyl-sn-glycerol 3-phosphate <=> PPi + CDP-1,2-diisopentadecanoylglycerol in the cytoplasm. isopentadecanoyl-phosphatidate cytidylyltransferase (EC 2.7.7.41), encoded by kb|g.236106.CDS.949 or kb|g.236106.CDS.165.
- Glycerol-3-phosphate + CDP-1,2-diisopentadecanoylglycerol <=> CMP + Diisopentadecanoylphosphatidylglycerophosphate in the cytoplasm. isopentadecanoyl-CDPdiacylglycerol:sn-glycerol-3-phosphate 3-phosphatidyltransferase (EC 2.7.8.5), encoded by kb|g.236106.CDS.69 or kb|g.236106.CDS.210.
- CTP + 1,2-didodecanoyl-sn-glycerol 3-phosphate <=> PPi + CDP-1,2-didodecanoylglycerol in the cytoplasm. CDP-diacylglycerol synthetase (n-C12:0) (EC 2.7.7.41), encoded by kb|g.236106.CDS.949 or kb|g.236106.CDS.165.
- Glycerol-3-phosphate + CDP-1,2-didodecanoylglycerol <=> CMP + Phosphatidylglycerophosphate didodecanoyl in the cytoplasm. Phosphatidylglycerol synthase (n-C12:0) (EC 2.7.8.5), encoded by kb|g.236106.CDS.69 or kb|g.236106.CDS.210.
- CTP + 1,2-dianteisopentadecanoyl-sn-glycerol 3-phosphate <=> PPi + CDP-1,2-dianteisopentadecanoylglycerol in the cytoplasm. anteisopentadecanoyl-phosphatidate cytidylyltransferase (EC 2.7.7.41), encoded by kb|g.236106.CDS.949 or kb|g.236106.CDS.165.
- Glycerol-3-phosphate + CDP-1,2-dianteisopentadecanoylglycerol <=> CMP + Dianteisopentadecanoylphosphatidylglycerophosphate in the cytoplasm. anteisopentadecanoyl-CDPdiacylglycerol:sn-glycerol-3-phosphate 3-phosphatidyltransferase (EC 2.7.8.5), encoded by kb|g.236106.CDS.69 or kb|g.236106.CDS.210.
- CTP + 1,2-dihexadec-9-enoyl-sn-glycerol 3-phosphate <=> PPi + CDP-1,2-dihexadec-9-enoylglycerol in the cytoplasm. CDP-diacylglycerol synthetase (n-C16:1) (EC 2.7.7.41), encoded by kb|g.236106.CDS.949 or kb|g.236106.CDS.165.
- Glycerol-3-phosphate + CDP-1,2-dihexadec-9-enoylglycerol <=> CMP + Phosphatidylglycerophosphate dihexadec-9-enoyl in the cytoplasm. Phosphatidylglycerol synthase (n-C16:1) (EC 2.7.8.5), encoded by kb|g.236106.CDS.69 or kb|g.236106.CDS.210.
- CTP + 1,2-diisoheptadecanoyl-sn-glycerol 3-phosphate <=> PPi + CDP-1,2-diisoheptadecanoylglycerol in the cytoplasm. isoheptadecanoyl-phosphatidate cytidylyltransferase (EC 2.7.7.41), encoded by kb|g.236106.CDS.949 or kb|g.236106.CDS.165.
- CDP-1,2-diisoheptadecanoylglycerol + Glycerol-3-phosphate <=> Diisoheptadecanoylphosphatidylglycerophosphate + CMP in the cytoplasm. isoheptadecanoyl-CDPdiacylglycerol:sn-glycerol-3-phosphate 3-phosphatidyltransferase (EC 2.7.8.5), encoded by kb|g.236106.CDS.69 or kb|g.236106.CDS.210.